Reactions with no subsystem in an organism or community that the file does not name (part 3 of 11)
Subsystem of transition_SBML (jmjung83/PetriNet_for_therapeuticTarget_of_muscleAtrophy), a genome-scale metabolic model of an organism or community that the file does not name. It holds 7283 reactions.

1349. T2047
   Entrez5305 → P_Entrez5305  (myocyte)

1350. T2048
   Entrez6117 → P_Entrez6117  (myocyte)

1351. T2050
   Entrez127933 → P_Entrez127933  (myocyte)

1352. T2051
   Entrez81797 → P_Entrez81797  (myocyte)

1353. T2054
   Entrez81399 → P_Entrez81399  (myocyte)

1354. T2055
   P_Entrez810 → Entrez810  (myocyte)

1355. T2056
   Entrez5528 → P_Entrez5528  (myocyte)

1356. T2058
   Entrez326 → P_Entrez326  (myocyte)

1357. T2059
   Entrez10657 → P_Entrez10657  (myocyte)

1358. T2063
   P_Entrez440275 → Entrez440275  (myocyte)

1359. T2064
   P_Entrez814 → Entrez814  (myocyte)

1360. T2065
   Entrez11037 → P_Entrez11037  (myocyte)

1361. T2066
   Entrez140809 → P_Entrez140809  (myocyte)

1362. T2069
   Entrez8569 → P_Entrez8569  (myocyte)

1363. T2070
   Entrez1408 → P_Entrez1408  (myocyte)

1364. T2071
   Entrez56957 → P_Entrez56957  (myocyte)

1365. T2072
   Entrez51096 → P_Entrez51096  (myocyte)

1366. T2073
   Entrez4188 → P_Entrez4188  (myocyte)

1367. T2074
   Entrez84107 → P_Entrez84107  (myocyte)

1368. T2076
   Entrez127074 → P_Entrez127074  (myocyte)

1369. T2077
   Entrez602 → P_Entrez602  (myocyte)

1370. T2079
   Entrez3265 → P_Entrez3265  (myocyte)

1371. T2080
   Entrez5290 → P_Entrez5290  (myocyte)

1372. T2081
   P_Entrez10714 → Entrez10714  (myocyte)

1373. T2085
   Entrez9103 → P_Entrez9103  (myocyte)

1374. T2088
   Entrez10155 → P_Entrez10155  (myocyte)

1375. T2089
   Entrez8326 → P_Entrez8326  (myocyte)

1376. T2090
   Entrez4188 → P_Entrez4188  (myocyte)

1377. T2092
   Entrez5037 → P_Entrez5037  (myocyte)

1378. T2095
   Entrez53358 → P_Entrez53358  (myocyte)

1379. T2098
   Entrez19 → P_Entrez19  (myocyte)

1380. T2099
   Entrez10155 → P_Entrez10155  (myocyte)

1381. T2100
   Entrez8394 → P_Entrez8394  (myocyte)

1382. T2101
   Entrez4208 → P_Entrez4208  (myocyte)

1383. T2104
   Entrez390142 → P_Entrez390142  (myocyte)

1384. T2105
   Entrez1820 → P_Entrez1820  (myocyte)

1385. T2109
   Entrez54738 → P_Entrez54738  (myocyte)

1386. T2110
   Entrez2737 → P_Entrez2737  (myocyte)

1387. T2113
   Entrez23016 → P_Entrez23016  (myocyte)

1388. T2114
   Entrez7791 → P_Entrez7791  (myocyte)

1389. T2116
   Entrez5687 → P_Entrez5687  (myocyte)

1390. T2117
   Entrez8323 → P_Entrez8323  (myocyte)

1391. T2118
   Entrez672 → P_Entrez672  (myocyte)

1392. T2119
   Entrez5834 → P_Entrez5834  (myocyte)

1393. T2120
   Entrez5465 → P_Entrez5465  (myocyte)

1394. T2121
   P_Entrez8969 → Entrez8969  (myocyte)

1395. T2122
   Entrez255189 → P_Entrez255189  (myocyte)

1396. T2124
   Entrez390436 → P_Entrez390436  (myocyte)

1397. T2125
   Entrez7117 → P_Entrez7117  (myocyte)

1398. T2127
   Entrez8853 → P_Entrez8853  (myocyte)

1399. T2128
   P_Entrez5578 → Entrez5578  (myocyte)

1400. T2129
   Entrez120796 → P_Entrez120796  (myocyte)

1401. T2130
   Entrez53358 → P_Entrez53358  (myocyte)

1402. T2131
   Entrez6332 → P_Entrez6332  (myocyte)

1403. T2132
   Entrez10073 → P_Entrez10073  (myocyte)

1404. T2134
   P_Entrez27247 → Entrez27247  (myocyte)

1405. T2135
   P_Entrez5584 → Entrez5584  (myocyte)

1406. T2137
   Entrez4149 → P_Entrez4149  (myocyte)

1407. T2138
   Entrez54439 → P_Entrez54439  (myocyte)

1408. T2139
   Entrez10963 → P_Entrez10963  (myocyte)

1409. T2140
   Entrez2017 → P_Entrez2017  (myocyte)

1410. T2141
   Entrez57664 → P_Entrez57664  (myocyte)

1411. T2142
   Entrez483 → P_Entrez483  (myocyte)

1412. T2143
   Entrez8325 → P_Entrez8325  (myocyte)

1413. T2144
   Entrez11211 → P_Entrez11211  (myocyte)

1414. T2145
   Entrez9252 → P_Entrez9252  (myocyte)

1415. T2146
   Entrez2317 → P_Entrez2317  (myocyte)

1416. T2155
   Entrez56288 → P_Entrez56288  (myocyte)

1417. T2156
   Entrez8517 → P_Entrez8517  (myocyte)

1418. T2158
   Entrez5567 → P_Entrez5567  (myocyte)

1419. T2159
   P_Entrez8312 → Entrez8312  (myocyte)

1420. T2160
   Entrez9406 → P_Entrez9406  (myocyte)

1421. T2161
   Entrez120586 → P_Entrez120586  (myocyte)

1422. T2162
   Entrez91807 → P_Entrez91807  (myocyte)

1423. T2163
   Entrez1230 → P_Entrez1230  (myocyte)

1424. T2165
   Entrez4792 → P_Entrez4792  (myocyte)

1425. T2167
   Entrez8326 → P_Entrez8326  (myocyte)

1426. T2172
   P_Entrez8353 → Entrez8353  (myocyte)

1427. T2173
   Entrez4287 → P_Entrez4287  (myocyte)

1428. T2176
   Entrez3190 → P_Entrez3190  (myocyte)

1429. T2177
   Entrez1080 → P_Entrez1080  (myocyte)

1430. T2179
   Entrez401427 → P_Entrez401427  (myocyte)

1431. T2181
   Entrez84330 → P_Entrez84330  (myocyte)

1432. T2182
   Entrez1869 → P_Entrez1869  (myocyte)

1433. T2184
   Entrez94104 → P_Entrez94104  (myocyte)

1434. T2185
   Entrez26248 → P_Entrez26248  (myocyte)

1435. T2190
   P_Entrez3014 → Entrez3014  (myocyte)

1436. T2192
   Entrez4194 → P_Entrez4194  (myocyte)

1437. T2194
   Entrez2771 → P_Entrez2771  (myocyte)

1438. T2195
   Entrez127933 → P_Entrez127933  (myocyte)

1439. T2196
   Entrez4985 → P_Entrez4985  (myocyte)

1440. T2197
   Entrez80306 → P_Entrez80306  (myocyte)

1441. T2199
   Entrez1326 → P_Entrez1326  (myocyte)

1442. T2200
   Entrez10152 → P_Entrez10152  (myocyte)

1443. T2201
   Entrez8853 → P_Entrez8853  (myocyte)

1444. T2202
   Entrez6426 → P_Entrez6426  (myocyte)

1445. T2203
   Entrez1840 → P_Entrez1840  (myocyte)

1446. T2204
   Entrez55521 → P_Entrez55521  (myocyte)

1447. T2209
   Entrez1112 → P_Entrez1112  (myocyte)

1448. T2210
   Entrez30819 → P_Entrez30819  (myocyte)

1449. T2212
   Entrez4089 → P_Entrez4089  (myocyte)

1450. T2213
   Entrez23676 → P_Entrez23676  (myocyte)

1451. T2216
   Entrez467 → P_Entrez467  (myocyte)

1452. T2217
   Entrez390168 → P_Entrez390168  (myocyte)

1453. T2222
   Entrez143496 → P_Entrez143496  (myocyte)

1454. T2223
   Entrez121130 → P_Entrez121130  (myocyte)

1455. T2224
   Entrez284383 → P_Entrez284383  (myocyte)

1456. T2226
   Entrez9322 → P_Entrez9322  (myocyte)

1457. T2227
   Entrez11243 → P_Entrez11243  (myocyte)

1458. T2230
   Entrez22916 → P_Entrez22916  (myocyte)

1459. T2232
   Entrez54738 → P_Entrez54738  (myocyte)

1460. T2233
   Entrez9667 → P_Entrez9667  (myocyte)

1461. T2234
   Entrez3784 → P_Entrez3784  (myocyte)

1462. T2236
   Entrez81628 → P_Entrez81628  (myocyte)

1463. T2237
   Entrez4747 → P_Entrez4747  (myocyte)

1464. T2238
   Entrez3726 → P_Entrez3726  (myocyte)

1465. T2240
   Entrez2309 → P_Entrez2309  (myocyte)

1466. T2241
   Entrez1975 → P_Entrez1975  (myocyte)

1467. T2242
   Entrez378708 → P_Entrez378708  (myocyte)

1468. T2243
   Entrez64410 → P_Entrez64410  (myocyte)

1469. T2244
   Entrez2783 → P_Entrez2783  (myocyte)

1470. T2248
   Entrez8326 → P_Entrez8326  (myocyte)

1471. T2250
   Entrez4149 → P_Entrez4149  (myocyte)

1472. T2252
   Entrez5140 → P_Entrez5140  (myocyte)

1473. T2253
   Entrez2309 → P_Entrez2309  (myocyte)

1474. T2254
   Entrez2887 → P_Entrez2887  (myocyte)

1475. T2255
   Entrez8326 → P_Entrez8326  (myocyte)

1476. T2257
   Entrez80095 → P_Entrez80095  (myocyte)

1477. T2258
   Entrez8323 → P_Entrez8323  (myocyte)

1478. T2261
   Entrez4194 → P_Entrez4194  (myocyte)

1479. T2262
   Entrez4188 → P_Entrez4188  (myocyte)

1480. T2263
   Entrez2535 → P_Entrez2535  (myocyte)

1481. T2264
   Entrez7726 → P_Entrez7726  (myocyte)

1482. T2266
   Entrez7410 → P_Entrez7410  (myocyte)

1483. T2267
   Entrez2535 → P_Entrez2535  (myocyte)

1484. T2269
   Entrez5687 → P_Entrez5687  (myocyte)

1485. T2270
   Entrez54862 → P_Entrez54862  (myocyte)

1486. T2271
   Entrez56957 → P_Entrez56957  (myocyte)

1487. T2272
   Entrez81472 → P_Entrez81472  (myocyte)

1488. T2273
   Entrez127069 → P_Entrez127069  (myocyte)

1489. T2275
   Entrez80010 → P_Entrez80010  (myocyte)

1490. T2276
   Entrez9322 → P_Entrez9322  (myocyte)

1491. T2277
   Entrez28984 → P_Entrez28984  (myocyte)

1492. T2278
   P_Entrez816 → Entrez816  (myocyte)

1493. T2281
   Entrez466 → P_Entrez466  (myocyte)

1494. T2282
   Entrez10248 → P_Entrez10248  (myocyte)

1495. T2283
   Entrez6427 → P_Entrez6427  (myocyte)

1496. T2286
   Entrez2017 → P_Entrez2017  (myocyte)

1497. T2287
   Entrez5906 → P_Entrez5906  (myocyte)

1498. T2289
   Entrez646 → P_Entrez646  (myocyte)

1499. T2290
   Entrez481 → P_Entrez481  (myocyte)

1500. T2292
   Entrez7124 → P_Entrez7124  (myocyte)

1501. T2293
   Entrez2768 → P_Entrez2768  (myocyte)

1502. T2295
   Entrez127933 → P_Entrez127933  (myocyte)

1503. T2296
   Entrez120066 → P_Entrez120066  (myocyte)

1504. T2297
   Entrez100124696 → P_Entrez100124696  (myocyte)

1505. T2298
   Entrez3190 → P_Entrez3190  (myocyte)

1506. T2299
   Entrez55269 → P_Entrez55269  (myocyte)

1507. T2300
   Entrez3190 → P_Entrez3190  (myocyte)

1508. T2301
   Entrez11269 → P_Entrez11269  (myocyte)

1509. T2303
   Entrez4747 → P_Entrez4747  (myocyte)

1510. T2305
   Entrez6601 → P_Entrez6601  (myocyte)

1511. T2306
   Entrez10011 → P_Entrez10011  (myocyte)

1512. T2307
   Entrez441308 → P_Entrez441308  (myocyte)

1513. T2308
   Entrez10499 → P_Entrez10499  (myocyte)

1514. T2311
   Entrez9667 → P_Entrez9667  (myocyte)

1515. T2312
   Entrez3059 → P_Entrez3059  (myocyte)

1516. T2314
   Entrez3727 → P_Entrez3727  (myocyte)

1517. T2316
   Entrez1855 → P_Entrez1855  (myocyte)

1518. T2318
   Entrez7297 → P_Entrez7297  (myocyte)

1519. T2323
   Entrez11140 → P_Entrez11140  (myocyte)

1520. T2325
   Entrez8853 → P_Entrez8853  (myocyte)

1521. T2326
   Entrez1104 → P_Entrez1104  (myocyte)

1522. T2327
   Entrez396 → P_Entrez396  (myocyte)

1523. T2328
   Entrez8569 → P_Entrez8569  (myocyte)

1524. T2329
   Entrez7428 → P_Entrez7428  (myocyte)

1525. T2331
   Entrez2017 → P_Entrez2017  (myocyte)

1526. T2332
   Entrez51631 → P_Entrez51631  (myocyte)

1527. T2333
   P_Entrez8976 → Entrez8976  (myocyte)

1528. T2334
   Entrez7791 → P_Entrez7791  (myocyte)

1529. T2335
   Entrez3978 → P_Entrez3978  (myocyte)

1530. T2336
   Entrez1487 → P_Entrez1487  (myocyte)

1531. T2337
   Entrez7812 → P_Entrez7812  (myocyte)

1532. T2339
   Entrez6224 → P_Entrez6224  (myocyte)

1533. T2340
   Entrez481 → P_Entrez481  (myocyte)

1534. T2341
   Entrez5687 → P_Entrez5687  (myocyte)

1535. T2342
   Entrez10848 → P_Entrez10848  (myocyte)

1536. T2343
   Entrez5924 → P_Entrez5924  (myocyte)

1537. T2344
   Entrez5687 → P_Entrez5687  (myocyte)

1538. T2345
   Entrez4205 → P_Entrez4205  (myocyte)

1539. T2346
   Entrez9470 → P_Entrez9470  (myocyte)

1540. T2347
   Entrez7428 → P_Entrez7428  (myocyte)

1541. T2349
   Entrez6720 → P_Entrez6720  (myocyte)

1542. T2350
   Entrez109 → P_Entrez109  (myocyte)

1543. T2351
   Entrez5906 → P_Entrez5906  (myocyte)

1544. T2352
   Entrez55269 → P_Entrez55269  (myocyte)

1545. T2354
   Entrez5934 → P_Entrez5934  (myocyte)

1546. T2355
   Entrez10073 → P_Entrez10073  (myocyte)

1547. T2356
   Entrez120776 → P_Entrez120776  (myocyte)

1548. T2358
   Entrez127933 → P_Entrez127933  (myocyte)

1549. T2359
   Entrez11035 → P_Entrez11035  (myocyte)

1550. T2360
   Entrez6426 → P_Entrez6426  (myocyte)

1551. T2361
   Entrez55796 → P_Entrez55796  (myocyte)

1552. T2362
   Entrez25771 → P_Entrez25771  (myocyte)

1553. T2363
   Entrez84991 → P_Entrez84991  (myocyte)

1554. T2365
   P_Entrez22933 → Entrez22933  (myocyte)

1555. T2366
   Entrez7791 → P_Entrez7791  (myocyte)

1556. T2367
   Entrez341568 → P_Entrez341568  (myocyte)

1557. T2368
   Entrez121275 → P_Entrez121275  (myocyte)

1558. T2371
   P_Entrez1454 → Entrez1454  (myocyte)

1559. T2372
   Entrez4089 → P_Entrez4089  (myocyte)

1560. T2373
   Entrez60313 → P_Entrez60313  (myocyte)

1561. T2374
   Entrez10472 → P_Entrez10472  (myocyte)

1562. T2379
   P_Entrez6608 → Entrez6608  (myocyte)

1563. T2381
   Entrez56957 → P_Entrez56957  (myocyte)

1564. T2382
   Entrez8326 → P_Entrez8326  (myocyte)

1565. T2385
   Entrez5208 → P_Entrez5208  (myocyte)

1566. T2386
   Entrez64410 → P_Entrez64410  (myocyte)

1567. T2387
   Entrez3190 → P_Entrez3190  (myocyte)

1568. T2391
   Entrez51460 → P_Entrez51460  (myocyte)

1569. T2392
   Entrez11331 → P_Entrez11331  (myocyte)

1570. T2393
   Entrez60313 → P_Entrez60313  (myocyte)

1571. T2394
   Entrez2768 → P_Entrez2768  (myocyte)

1572. T2397
   Entrez8048 → P_Entrez8048  (myocyte)

1573. T2398
   Entrez5518 → P_Entrez5518  (myocyte)

1574. T2400
   Entrez8805 → P_Entrez8805  (myocyte)

1575. T2401
   Entrez3280 → P_Entrez3280  (myocyte)

1576. T2403
   Entrez2353 → P_Entrez2353  (myocyte)

1577. T2404
   Entrez1237 → P_Entrez1237  (myocyte)

1578. T2406
   P_Entrez51806 → Entrez51806  (myocyte)

1579. T2407
   P_Entrez5778 → Entrez5778  (myocyte)

1580. T2409
   P_Entrez472 → Entrez472  (myocyte)

1581. T2410
   Entrez7297 → P_Entrez7297  (myocyte)

1582. T2411
   Entrez3978 → P_Entrez3978  (myocyte)

1583. T2412
   Entrez3190 → P_Entrez3190  (myocyte)

1584. T2413
   Entrez6323 → P_Entrez6323  (myocyte)

1585. T2414
   Entrez6000 → P_Entrez6000  (myocyte)

1586. T2418
   Entrez842 → P_Entrez842  (myocyte)

1587. T2419
   Entrez1616 → P_Entrez1616  (myocyte)

1588. T2420
   Entrez602 → P_Entrez602  (myocyte)

1589. T2421
   Entrez27345 → P_Entrez27345  (myocyte)

1590. T2422
   Entrez3316 → P_Entrez3316  (myocyte)

1591. T2424
   Entrez4792 → P_Entrez4792  (myocyte)

1592. T2425
   Entrez2354 → P_Entrez2354  (myocyte)

1593. T2426
   P_Entrez9493 → Entrez9493  (myocyte)

1594. T2427
   Entrez390075 → P_Entrez390075  (myocyte)

1595. T2428
   Entrez7515 → P_Entrez7515  (myocyte)

1596. T2429
   Entrez23676 → P_Entrez23676  (myocyte)

1597. T2430
   Entrez6426 → P_Entrez6426  (myocyte)

1598. T2433
   Entrez23283 → P_Entrez23283  (myocyte)

1599. T2434
   Entrez3845 → P_Entrez3845  (myocyte)

1600. T2435
   Entrez283297 → P_Entrez283297  (myocyte)

1601. T2437
   Entrez8605 → P_Entrez8605  (myocyte)

1602. T2438
   Entrez401666 → P_Entrez401666  (myocyte)

1603. T2440
   Entrez57118 → P_Entrez57118  (myocyte)

1604. T2442
   Entrez728461 → P_Entrez728461  (myocyte)

1605. T2443
   Entrez8323 → P_Entrez8323  (myocyte)

1606. T2444
   Entrez5702 → P_Entrez5702  (myocyte)

1607. T2445
   Entrez7507 → P_Entrez7507  (myocyte)

1608. T2447
   Entrez27254 → P_Entrez27254  (myocyte)

1609. T2448
   Entrez119694 → P_Entrez119694  (myocyte)

1610. T2450
   Entrez7515 → P_Entrez7515  (myocyte)

1611. T2451
   Entrez478 → P_Entrez478  (myocyte)

1612. T2452
   Entrez7726 → P_Entrez7726  (myocyte)

1613. T2453
   Entrez6945 → P_Entrez6945  (myocyte)

1614. T2454
   Entrez2785 → P_Entrez2785  (myocyte)

1615. T2455
   Entrez639 → P_Entrez639  (myocyte)

1616. T2458
   Entrez2736 → P_Entrez2736  (myocyte)

1617. T2459
   Entrez7855 → P_Entrez7855  (myocyte)

1618. T2460
   Entrez6945 → P_Entrez6945  (myocyte)

1619. T2461
   Entrez2017 → P_Entrez2017  (myocyte)

1620. T2462
   Entrez7297 → P_Entrez7297  (myocyte)

1621. T2466
   Entrez10273 → P_Entrez10273  (myocyte)

1622. T2467
   Entrez3059 → P_Entrez3059  (myocyte)

1623. T2470
   Entrez2120 → P_Entrez2120  (myocyte)

1624. T2471
   Entrez2077 → P_Entrez2077  (myocyte)

1625. T2472
   Entrez219960 → P_Entrez219960  (myocyte)

1626. T2473
   Entrez56478 → P_Entrez56478  (myocyte)

1627. T2474
   Entrez100506164 → P_Entrez100506164  (myocyte)

1628. T2475
   Entrez2274 → P_Entrez2274  (myocyte)

1629. T2476
   Entrez3059 → P_Entrez3059  (myocyte)

1630. T2478
   Entrez25920 → P_Entrez25920  (myocyte)

1631. T2479
   Entrez841 → P_Entrez841  (myocyte)

1632. T2480
   Entrez7341 → P_Entrez7341  (myocyte)

1633. T2484
   Entrez51701 → P_Entrez51701  (myocyte)

1634. T2485
   Entrez5291 → P_Entrez5291  (myocyte)

1635. T2486
   Entrez6196 → P_Entrez6196  (myocyte)

1636. T2487
   Entrez10856 → P_Entrez10856  (myocyte)

1637. T2488
   Entrez10667 → P_Entrez10667  (myocyte)

1638. T2490
   Entrez10019 → P_Entrez10019  (myocyte)

1639. T2492
   Entrez7518 → P_Entrez7518  (myocyte)

1640. T2493
   P_Entrez10714 → Entrez10714  (myocyte)

1641. T2495
   P_Entrez5260 → Entrez5260  (myocyte)

1642. T2497
   Entrez22916 → P_Entrez22916  (myocyte)

1643. T2499
   P_Entrez6885 → Entrez6885  (myocyte)

1644. T2500
   Entrez9733 → P_Entrez9733  (myocyte)

1645. T2501
   Entrez8550 → P_Entrez8550  (myocyte)

1646. T2502
   Entrez11269 → P_Entrez11269  (myocyte)

1647. T2504
   Entrez22864 → P_Entrez22864  (myocyte)

1648. T2505
   Entrez100132074 → P_Entrez100132074  (myocyte)

1649. T2506
   Entrez56957 → P_Entrez56957  (myocyte)

1650. T2507
   Entrez84812 → P_Entrez84812  (myocyte)

1651. T2508
   Entrez326 → P_Entrez326  (myocyte)

1652. T2509
   Entrez140809 → P_Entrez140809  (myocyte)

1653. T2513
   Entrez9126 → P_Entrez9126  (myocyte)

1654. T2514
   Entrez5887 → P_Entrez5887  (myocyte)

1655. T2515
   Entrez10273 → P_Entrez10273  (myocyte)

1656. T2517
   Entrez8324 → P_Entrez8324  (myocyte)

1657. T2518
   Entrez11211 → P_Entrez11211  (myocyte)

1658. T2519
   Entrez9984 → P_Entrez9984  (myocyte)

1659. T2520
   Entrez7533 → P_Entrez7533  (myocyte)

1660. T2521
   Entrez2308 → P_Entrez2308  (myocyte)

1661. T2522
   Entrez51808 → P_Entrez51808  (myocyte)

1662. T2523
   Entrez51684 → P_Entrez51684  (myocyte)

1663. T2525
   Entrez27094 → P_Entrez27094  (myocyte)

1664. T2526
   Entrez51460 → P_Entrez51460  (myocyte)

1665. T2527
   P_Entrez6788 → Entrez6788  (myocyte)

1666. T2528
   Entrez25898 → P_Entrez25898  (myocyte)

1667. T2529
   Entrez8479 → P_Entrez8479  (myocyte)

1668. T2530
   Entrez8805 → P_Entrez8805  (myocyte)

1669. T2531
   Entrez283694 → P_Entrez283694  (myocyte)

1670. T2532
   Entrez55036 → P_Entrez55036  (myocyte)

1671. T2535
   Entrez56911 → P_Entrez56911  (myocyte)

1672. T2537
   Entrez6047 → P_Entrez6047  (myocyte)

1673. T2541
   Entrez2764 → P_Entrez2764  (myocyte)

1674. T2542
   Entrez29959 → P_Entrez29959  (myocyte)

1675. T2543
   Entrez285613 → P_Entrez285613  (myocyte)

1676. T2545
   Entrez441911 → P_Entrez441911  (myocyte)

1677. T2549
   Entrez3778 → P_Entrez3778  (myocyte)

1678. T2551
   Entrez7297 → P_Entrez7297  (myocyte)

1679. T2553
   Entrez7726 → P_Entrez7726  (myocyte)

1680. T2555
   Entrez80095 → P_Entrez80095  (myocyte)

1681. T2556
   Entrez6196 → P_Entrez6196  (myocyte)

1682. T2557
   Entrez6741 → P_Entrez6741  (myocyte)

1683. T2558
   Entrez6945 → P_Entrez6945  (myocyte)

1684. T2559
   Entrez3059 → P_Entrez3059  (myocyte)

1685. T2560
   Entrez51008 → P_Entrez51008  (myocyte)

1686. T2561
   Entrez10155 → P_Entrez10155  (myocyte)

1687. T2563
   Entrez4613 → P_Entrez4613  (myocyte)

1688. T2564
   P_Entrez810 → Entrez810  (myocyte)

1689. T2565
   Entrez26188 → P_Entrez26188  (myocyte)

1690. T2568
   Entrez26707 → P_Entrez26707  (myocyte)

1691. T2569
   Entrez7518 → P_Entrez7518  (myocyte)

1692. T2570
   Entrez54984 → P_Entrez54984  (myocyte)

1693. T2571
   Entrez4842 → P_Entrez4842  (myocyte)

1694. T2572
   Entrez1524 → P_Entrez1524  (myocyte)

1695. T2573
   P_Entrez6790 → Entrez6790  (myocyte)

1696. T2574
   Entrez2770 → P_Entrez2770  (myocyte)

1697. T2575
   P_Entrez6554 → Entrez6554  (myocyte)

1698. T2577
   Entrez4188 → P_Entrez4188  (myocyte)

1699. T2578
   Entrez5294 → P_Entrez5294  (myocyte)

1700. T2579
   Entrez143471 → P_Entrez143471  (myocyte)

1701. T2581
   Entrez8605 → P_Entrez8605  (myocyte)

1702. T2582
   Entrez4188 → P_Entrez4188  (myocyte)

1703. T2583
   Entrez2149 → P_Entrez2149  (myocyte)

1704. T2584
   Entrez3000 → P_Entrez3000  (myocyte)

1705. T2585
   Entrez1820 → P_Entrez1820  (myocyte)

1706. T2586
   Entrez55616 → P_Entrez55616  (myocyte)

1707. T2587
   Entrez2735 → P_Entrez2735  (myocyte)

1708. T2588
   P_Entrez22920 → Entrez22920  (myocyte)

1709. T2589
   Entrez8099 → P_Entrez8099  (myocyte)

1710. T2590
   Entrez64410 → P_Entrez64410  (myocyte)

1711. T2592
   P_Entrez8360 → Entrez8360  (myocyte)

1712. T2594
   Entrez3727 → P_Entrez3727  (myocyte)

1713. T2596
   Entrez11035 → P_Entrez11035  (myocyte)

1714. T2597
   Entrez119 → P_Entrez119  (myocyte)

1715. T2599
   Entrez6196 → P_Entrez6196  (myocyte)

1716. T2600
   Entrez2357 → P_Entrez2357  (myocyte)

1717. T2603
   Entrez602 → P_Entrez602  (myocyte)

1718. T2604
   Entrez5567 → P_Entrez5567  (myocyte)

1719. T2606
   Entrez5511 → P_Entrez5511  (myocyte)

1720. T2610
   Entrez441639 → P_Entrez441639  (myocyte)

1721. T2611
   Entrez129401 → P_Entrez129401  (myocyte)

1722. T2612
   Entrez140809 → P_Entrez140809  (myocyte)

1723. T2616
   Entrez23676 → P_Entrez23676  (myocyte)

1724. T2617
   Entrez862 → P_Entrez862  (myocyte)

1725. T2619
   Entrez5837 → P_Entrez5837  (myocyte)

1726. T2620
   Entrez54877 → P_Entrez54877  (myocyte)

1727. T2621
   Entrez127933 → P_Entrez127933  (myocyte)

1728. T2622
   Entrez390054 → P_Entrez390054  (myocyte)

1729. T2623
   Entrez8048 → P_Entrez8048  (myocyte)

1730. T2624
   Entrez8853 → P_Entrez8853  (myocyte)

1731. T2625
   Entrez7852 → P_Entrez7852  (myocyte)

1732. T2626
   Entrez2597 → P_Entrez2597  (myocyte)

1733. T2627
   Entrez23648 → P_Entrez23648  (myocyte)

1734. T2628
   Entrez55503 → P_Entrez55503  (myocyte)

1735. T2629
   P_Entrez7415 → Entrez7415  (myocyte)

1736. T2631
   Entrez2776 → P_Entrez2776  (myocyte)

1737. T2632
   Entrez9775 → P_Entrez9775  (myocyte)

1738. T2633
   Entrez4893 → P_Entrez4893  (myocyte)

1739. T2635
   Entrez9444 → P_Entrez9444  (myocyte)

1740. T2636
   P_Entrez5255 → Entrez5255  (myocyte)

1741. T2637
   Entrez56000 → P_Entrez56000  (myocyte)

1742. T2640
   Entrez10921 → P_Entrez10921  (myocyte)

1743. T2642
   Entrez7297 → P_Entrez7297  (myocyte)

1744. T2644
   Entrez56957 → P_Entrez56957  (myocyte)

1745. T2645
   Entrez84153 → P_Entrez84153  (myocyte)

1746. T2646
   Entrez1028 → P_Entrez1028  (myocyte)

1747. T2647
   Entrez219428 → P_Entrez219428  (myocyte)

1748. T2650
   Entrez1050 → P_Entrez1050  (myocyte)

1749. T2651
   Entrez11035 → P_Entrez11035  (myocyte)

1750. T2653
   Entrez5702 → P_Entrez5702  (myocyte)

1751. T2654
   Entrez5341 → P_Entrez5341  (myocyte)

1752. T2656
   Entrez25759 → P_Entrez25759  (myocyte)

1753. T2658
   Entrez6258 → P_Entrez6258  (myocyte)

1754. T2659
   P_Entrez27102 → Entrez27102  (myocyte)

1755. T2660
   Entrez2318 → P_Entrez2318  (myocyte)

1756. T2661
   Entrez6722 → P_Entrez6722  (myocyte)

1757. T2663
   Entrez3300 → P_Entrez3300  (myocyte)

1758. T2664
   Entrez660 → P_Entrez660  (myocyte)

1759. T2665
   Entrez3000 → P_Entrez3000  (myocyte)

1760. T2666
   Entrez10848 → P_Entrez10848  (myocyte)

1761. T2667
   Entrez8326 → P_Entrez8326  (myocyte)

1762. T2668
   Entrez326 → P_Entrez326  (myocyte)

1763. T2669
   Entrez9203 → P_Entrez9203  (myocyte)

1764. T2671
   Entrez6426 → P_Entrez6426  (myocyte)

1765. T2672
   Entrez391189 → P_Entrez391189  (myocyte)

1766. T2674
   Entrez27345 → P_Entrez27345  (myocyte)

1767. T2676
   Entrez283189 → P_Entrez283189  (myocyte)

1768. T2679
   Entrez254973 → P_Entrez254973  (myocyte)

1769. T2680
   Entrez4149 → P_Entrez4149  (myocyte)

1770. T2681
   Entrez466 → P_Entrez466  (myocyte)

1771. T2684
   Entrez7791 → P_Entrez7791  (myocyte)

1772. T2686
   Entrez4842 → P_Entrez4842  (myocyte)

1773. T2687
   Entrez1870 → P_Entrez1870  (myocyte)

1774. T2688
   P_Entrez6789 → Entrez6789  (myocyte)

1775. T2689
   Entrez481 → P_Entrez481  (myocyte)

1776. T2691
   Entrez7855 → P_Entrez7855  (myocyte)

1777. T2693
   Entrez1230 → P_Entrez1230  (myocyte)

1778. T2694
   Entrez11211 → P_Entrez11211  (myocyte)

1779. T2695
   Entrez2785 → P_Entrez2785  (myocyte)

1780. T2696
   Entrez8323 → P_Entrez8323  (myocyte)

1781. T2697
   Entrez7414 → P_Entrez7414  (myocyte)

1782. T2700
   Entrez2549 → P_Entrez2549  (myocyte)

1783. T2701
   Entrez2771 → P_Entrez2771  (myocyte)

1784. T2702
   Entrez138151 → P_Entrez138151  (myocyte)

1785. T2703
   Entrez56957 → P_Entrez56957  (myocyte)

1786. T2704
   Entrez7867 → P_Entrez7867  (myocyte)

1787. T2705
   Entrez2786 → P_Entrez2786  (myocyte)

1788. T2706
   Entrez26492 → P_Entrez26492  (myocyte)

1789. T2707
   Entrez7852 → P_Entrez7852  (myocyte)

1790. T2708
   Entrez8048 → P_Entrez8048  (myocyte)

1791. T2709
   Entrez1407 → P_Entrez1407  (myocyte)

1792. T2710
   Entrez51283 → P_Entrez51283  (myocyte)

1793. T2712
   Entrez57144 → P_Entrez57144  (myocyte)

1794. T2713
   Entrez2309 → P_Entrez2309  (myocyte)

1795. T2714
   Entrez79544 → P_Entrez79544  (myocyte)

1796. T2715
   Entrez4618 → P_Entrez4618  (myocyte)

1797. T2716
   Entrez5837 → P_Entrez5837  (myocyte)

1798. T2718
   Entrez340719 → P_Entrez340719  (myocyte)

1799. T2721
   Entrez11244 → P_Entrez11244  (myocyte)

1800. T2722
   Entrez85366 → P_Entrez85366  (myocyte)

1801. T2723
   Entrez4194 → P_Entrez4194  (myocyte)

1802. T2724
   Entrez7580 → P_Entrez7580  (myocyte)

1803. T2727
   Entrez10451 → P_Entrez10451  (myocyte)

1804. T2728
   Entrez8394 → P_Entrez8394  (myocyte)

1805. T2729
   Entrez55970 → P_Entrez55970  (myocyte)

1806. T2730
   Entrez1612 → P_Entrez1612  (myocyte)

1807. T2734
   Entrez3845 → P_Entrez3845  (myocyte)

1808. T2736
   Entrez3845 → P_Entrez3845  (myocyte)

1809. T2738
   Entrez127933 → P_Entrez127933  (myocyte)

1810. T2739
   Entrez2829 → P_Entrez2829  (myocyte)

1811. T2740
   Entrez11178 → P_Entrez11178  (myocyte)

1812. T2741
   Entrez5924 → P_Entrez5924  (myocyte)

1813. T2742
   Entrez8048 → P_Entrez8048  (myocyte)

1814. T2744
   Entrez10856 → P_Entrez10856  (myocyte)

1815. T2745
   Entrez55616 → P_Entrez55616  (myocyte)

1816. T2746
   Entrez64506 → P_Entrez64506  (myocyte)

1817. T2747
   Entrez1408 → P_Entrez1408  (myocyte)

1818. T2750
   Entrez602 → P_Entrez602  (myocyte)

1819. T2752
   Entrez2735 → P_Entrez2735  (myocyte)

1820. T2753
   Entrez2268 → P_Entrez2268  (myocyte)

1821. T2756
   Entrez9775 → P_Entrez9775  (myocyte)

1822. T2759
   Entrez2033 → P_Entrez2033  (myocyte)

1823. T2760
   Entrez2268 → P_Entrez2268  (myocyte)

1824. T2762
   Entrez7222 → P_Entrez7222  (myocyte)

1825. T2763
   Entrez6323 → P_Entrez6323  (myocyte)

1826. T2764
   Entrez109 → P_Entrez109  (myocyte)

1827. T2765
   Entrez7976 → P_Entrez7976  (myocyte)

1828. T2768
   Entrez50485 → P_Entrez50485  (myocyte)

1829. T2769
   Entrez390093 → P_Entrez390093  (myocyte)

1830. T2771
   Entrez10663 → P_Entrez10663  (myocyte)

1831. T2772
   Entrez5837 → P_Entrez5837  (myocyte)

1832. T2773
   Entrez7297 → P_Entrez7297  (myocyte)

1833. T2775
   Entrez2775 → P_Entrez2775  (myocyte)

1834. T2776
   Entrez3727 → P_Entrez3727  (myocyte)

1835. T2778
   Entrez140809 → P_Entrez140809  (myocyte)

1836. T2779
   Entrez2115 → P_Entrez2115  (myocyte)

1837. T2781
   P_Entrez821 → Entrez821  (myocyte)

1838. T2783
   Entrez56165 → P_Entrez56165  (myocyte)

1839. T2784
   Entrez7855 → P_Entrez7855  (myocyte)

1840. T2785
   Entrez1674 → P_Entrez1674  (myocyte)

1841. T2786
   Entrez10856 → P_Entrez10856  (myocyte)

1842. T2787
   Entrez10152 → P_Entrez10152  (myocyte)

1843. T2791
   P_Entrez805 → Entrez805  (myocyte)

1844. T2792
   Entrez11244 → P_Entrez11244  (myocyte)

1845. T2794
   Entrez7249 → P_Entrez7249  (myocyte)

1846. T2795
   Entrez1649 → P_Entrez1649  (myocyte)

1847. T2796
   Entrez3000 → P_Entrez3000  (myocyte)

1848. T2797
   Entrez8517 → P_Entrez8517  (myocyte)

1849. T2798
   Entrez2268 → P_Entrez2268  (myocyte)

1850. T2801
   Entrez3977 → P_Entrez3977  (myocyte)

1851. T2803
   P_Entrez6789 → Entrez6789  (myocyte)

1852. T2804
   Entrez2308 → P_Entrez2308  (myocyte)

1853. T2805
   Entrez729759 → P_Entrez729759  (myocyte)

1854. T2808
   Entrez6601 → P_Entrez6601  (myocyte)

1855. T2810
   Entrez390151 → P_Entrez390151  (myocyte)

1856. T2813
   Entrez10657 → P_Entrez10657  (myocyte)

1857. T2814
   Entrez4205 → P_Entrez4205  (myocyte)

1858. T2815
   Entrez5294 → P_Entrez5294  (myocyte)

1859. T2816
   Entrez10019 → P_Entrez10019  (myocyte)

1860. T2822
   Entrez5518 → P_Entrez5518  (myocyte)

1861. T2823
   P_Entrez6261 → Entrez6261  (myocyte)

1862. T2824
   Entrez11035 → P_Entrez11035  (myocyte)

1863. T2825
   Entrez1647 → P_Entrez1647  (myocyte)

1864. T2826
   Entrez8325 → P_Entrez8325  (myocyte)

1865. T2827
   Entrez8517 → P_Entrez8517  (myocyte)

1866. T2828
   Entrez100132074 → P_Entrez100132074  (myocyte)

1867. T2830
   Entrez6427 → P_Entrez6427  (myocyte)

1868. T2831
   Entrez92181 → P_Entrez92181  (myocyte)

1869. T2834
   Entrez54984 → P_Entrez54984  (myocyte)

1870. T2837
   Entrez7507 → P_Entrez7507  (myocyte)

1871. T2838
   Entrez1820 → P_Entrez1820  (myocyte)

1872. T2839
   P_Entrez51343 → Entrez51343  (myocyte)

1873. T2840
   Entrez6455 → P_Entrez6455  (myocyte)

1874. T2841
   Entrez55616 → P_Entrez55616  (myocyte)

1875. T2842
   Entrez28984 → P_Entrez28984  (myocyte)

1876. T2843
   Entrez391191 → P_Entrez391191  (myocyte)

1877. T2844
   Entrez390442 → P_Entrez390442  (myocyte)

1878. T2845
   Entrez390883 → P_Entrez390883  (myocyte)

1879. T2847
   Entrez10011 → P_Entrez10011  (myocyte)

1880. T2849
   Entrez6773 → P_Entrez6773  (myocyte)

1881. T2851
   Entrez5613 → P_Entrez5613  (myocyte)

1882. T2852
   Entrez84153 → P_Entrez84153  (myocyte)

1883. T2853
   Entrez10611 → P_Entrez10611  (myocyte)

1884. T2855
   Entrez9322 → P_Entrez9322  (myocyte)

1885. T2856
   Entrez340980 → P_Entrez340980  (myocyte)

1886. T2860
   Entrez2354 → P_Entrez2354  (myocyte)

1887. T2861
   Entrez7494 → P_Entrez7494  (myocyte)

1888. T2865
   Entrez7458 → P_Entrez7458  (myocyte)

1889. T2866
   Entrez26659 → P_Entrez26659  (myocyte)

1890. T2867
   Entrez51406 → P_Entrez51406  (myocyte)

1891. T2868
   Entrez1975 → P_Entrez1975  (myocyte)

1892. T2869
   Entrez3778 → P_Entrez3778  (myocyte)

1893. T2870
   Entrez25898 → P_Entrez25898  (myocyte)

1894. T2871
   P_Entrez808 → Entrez808  (myocyte)

1895. T2875
   Entrez55796 → P_Entrez55796  (myocyte)

1896. T2877
   Entrez164153 → P_Entrez164153  (myocyte)

1897. T2878
   Entrez9322 → P_Entrez9322  (myocyte)

1898. T2879
   P_Entrez6789 → Entrez6789  (myocyte)

1899. T2880
   Entrez7490 → P_Entrez7490  (myocyte)

1900. T2881
   Entrez3059 → P_Entrez3059  (myocyte)

1901. T2882
   Entrez504191 → P_Entrez504191  (myocyte)

1902. T2883
   Entrez84254 → P_Entrez84254  (myocyte)

1903. T2884
   Entrez6331 → P_Entrez6331  (myocyte)

1904. T2885
   Entrez2308 → P_Entrez2308  (myocyte)

1905. T2886
   Entrez9760 → P_Entrez9760  (myocyte)

1906. T2887
   Entrez4678 → P_Entrez4678  (myocyte)

1907. T2890
   Entrez83605 → P_Entrez83605  (myocyte)

1908. T2893
   Entrez109 → P_Entrez109  (myocyte)

1909. T2894
   Entrez8324 → P_Entrez8324  (myocyte)

1910. T2895
   Entrez5834 → P_Entrez5834  (myocyte)

1911. T2896
   Entrez302 → P_Entrez302  (myocyte)

1912. T2899
   Entrez5208 → P_Entrez5208  (myocyte)

1913. T2901
   Entrez65056 → P_Entrez65056  (myocyte)

1914. T2903
   P_Entrez163688 → Entrez163688  (myocyte)

1915. T2905
   Entrez29068 → P_Entrez29068  (myocyte)

1916. T2906
   Entrez5511 → P_Entrez5511  (myocyte)

1917. T2907
   Entrez7494 → P_Entrez7494  (myocyte)

1918. T2908
   Entrez125962 → P_Entrez125962  (myocyte)

1919. T2909
   Entrez153 → P_Entrez153  (myocyte)

1920. T2910
   Entrez8396 → P_Entrez8396  (myocyte)

1921. T2911
   Entrez55320 → P_Entrez55320  (myocyte)

1922. T2914
   Entrez4303 → P_Entrez4303  (myocyte)

1923. T2915
   Entrez11331 → P_Entrez11331  (myocyte)

1924. T2916
   Entrez2791 → P_Entrez2791  (myocyte)

1925. T2917
   Entrez4084 → P_Entrez4084  (myocyte)

1926. T2919
   Entrez26245 → P_Entrez26245  (myocyte)

1927. T2922
   Entrez79109 → P_Entrez79109  (myocyte)

1928. T2923
   Entrez91947 → P_Entrez91947  (myocyte)

1929. T2925
   Entrez2775 → P_Entrez2775  (myocyte)

1930. T2926
   Entrez4082 → P_Entrez4082  (myocyte)

1931. T2927
   Entrez11116 → P_Entrez11116  (myocyte)

1932. T2928
   Entrez25989 → P_Entrez25989  (myocyte)

1933. T2929
   Entrez25771 → P_Entrez25771  (myocyte)

1934. T2931
   Entrez390261 → P_Entrez390261  (myocyte)

1935. T2933
   Entrez25824 → P_Entrez25824  (myocyte)

1936. T2934
   Entrez92181 → P_Entrez92181  (myocyte)

1937. T2935
   Entrez23451 → P_Entrez23451  (myocyte)

1938. T2936
   Entrez399694 → P_Entrez399694  (myocyte)

1939. T2937
   Entrez4188 → P_Entrez4188  (myocyte)

1940. T2940
   Entrez6330 → P_Entrez6330  (myocyte)

1941. T2941
   Entrez2549 → P_Entrez2549  (myocyte)

1942. T2942
   Entrez1326 → P_Entrez1326  (myocyte)

1943. T2943
   Entrez602 → P_Entrez602  (myocyte)

1944. T2945
   Entrez1616 → P_Entrez1616  (myocyte)

1945. T2946
   Entrez5519 → P_Entrez5519  (myocyte)

1946. T2947
   Entrez7855 → P_Entrez7855  (myocyte)

1947. T2948
   Entrez79927 → P_Entrez79927  (myocyte)

1948. T2951
   Entrez100506164 → P_Entrez100506164  (myocyte)

1949. T2955
   Entrez94104 → P_Entrez94104  (myocyte)

1950. T2956
   Entrez6757 → P_Entrez6757  (myocyte)

1951. T2957
   Entrez8326 → P_Entrez8326  (myocyte)

1952. T2958
   Entrez54984 → P_Entrez54984  (myocyte)

1953. T2959
   Entrez8805 → P_Entrez8805  (myocyte)

1954. T2960
   Entrez6601 → P_Entrez6601  (myocyte)

1955. T2961
   Entrez6615 → P_Entrez6615  (myocyte)

1956. T2962
   Entrez3059 → P_Entrez3059  (myocyte)

1957. T2964
   Entrez11331 → P_Entrez11331  (myocyte)

1958. T2966
   Entrez9322 → P_Entrez9322  (myocyte)

1959. T2969
   Entrez8031 → P_Entrez8031  (myocyte)

1960. T2970
   Entrez1232 → P_Entrez1232  (myocyte)

1961. T2971
   Entrez65982 → P_Entrez65982  (myocyte)

1962. T2972
   Entrez10963 → P_Entrez10963  (myocyte)

1963. T2973
   Entrez2023 → P_Entrez2023  (myocyte)

1964. T2975
   Entrez10681 → P_Entrez10681  (myocyte)

1965. T2976
   P_Entrez8355 → Entrez8355  (myocyte)

1966. T2977
   Entrez390174 → P_Entrez390174  (myocyte)

1967. T2980
   Entrez64410 → P_Entrez64410  (myocyte)

1968. T2981
   Entrez56950 → P_Entrez56950  (myocyte)

1969. T2982
   Entrez9775 → P_Entrez9775  (myocyte)

1970. T2983
   Entrez2736 → P_Entrez2736  (myocyte)

1971. T2984
   Entrez204 → P_Entrez204  (myocyte)

1972. T2985
   Entrez3190 → P_Entrez3190  (myocyte)

1973. T2986
   Entrez2665 → P_Entrez2665  (myocyte)

1974. T2991
   Entrez7297 → P_Entrez7297  (myocyte)

1975. T2992
   Entrez115 → P_Entrez115  (myocyte)

1976. T2993
   Entrez2785 → P_Entrez2785  (myocyte)

1977. T2995
   Entrez9111 → P_Entrez9111  (myocyte)

1978. T2996
   Entrez53632 → P_Entrez53632  (myocyte)

1979. T2997
   Entrez7442 → P_Entrez7442  (myocyte)

1980. T2998
   Entrez5924 → P_Entrez5924  (myocyte)

1981. T2999
   Entrez7343 → P_Entrez7343  (myocyte)

1982. T3002
   Entrez7791 → P_Entrez7791  (myocyte)

1983. T3003
   Entrez392390 → P_Entrez392390  (myocyte)

1984. T3004
   P_Entrez51135 → Entrez51135  (myocyte)

1985. T3005
   Entrez83439 → P_Entrez83439  (myocyte)

1986. T3006
   Entrez2625 → P_Entrez2625  (myocyte)

1987. T3007
   Entrez92181 → P_Entrez92181  (myocyte)

1988. T3009
   Entrez6196 → P_Entrez6196  (myocyte)

1989. T3011
   Entrez8322 → P_Entrez8322  (myocyte)

1990. T3014
   Entrez22916 → P_Entrez22916  (myocyte)

1991. T3016
   Entrez109 → P_Entrez109  (myocyte)

1992. T3017
   Entrez7297 → P_Entrez7297  (myocyte)

1993. T3018
   Entrez81696 → P_Entrez81696  (myocyte)

1994. T3020
   Entrez2931 → P_Entrez2931  (myocyte)

1995. T3022
   Entrez7533 → P_Entrez7533  (myocyte)

1996. T3023
   Entrez4188 → P_Entrez4188  (myocyte)

1997. T3024
   Entrez7976 → P_Entrez7976  (myocyte)

1998. T3026
   Entrez997 → P_Entrez997  (myocyte)

1999. T3027
   Entrez4303 → P_Entrez4303  (myocyte)

2000. T3028
   Entrez3059 → P_Entrez3059  (myocyte)

2001. T3029
   Entrez79050 → P_Entrez79050  (myocyte)

2002. T3031
   Entrez7976 → P_Entrez7976  (myocyte)

2003. T3033
   Entrez2785 → P_Entrez2785  (myocyte)

2004. T3034
   Entrez5554 → P_Entrez5554  (myocyte)